Folate biosynthesis in an organism or community that the file does not name
Subsystem of allOutput (diCenzo-GC/Rhizobium_review_article), a genome-scale metabolic model of an organism or community that the file does not name. It holds 11 reactions and 11 genes.
The model file names no subsystems; reactions are grouped by the subsystem or pathway that their identifiers have in BiGG, VMH, KEGG or MetaCyc, so a group may be only a fragment of its pathway.

- NH3 + Chorismate ⇌ ADC in the cytosol. 4-amino-4-deoxychorismate synthase (EC 2.6.1.85), encoded by smc04013 or UnknownC. PROTEIN_ASSOCIATION:(PabB or UnknownC);KEGG_RID:;PROTEIN_CLASS:;SUPPORT_LEVEL:Predicted;REFERENCES:;pabB did not appear essential inthis TnSeq study, suggesting that if PabB catalyzes this reaction, there must be a bypass or another ezyme capable of complementing for its loss.  One possibility would be TrpE.  Additionally, generally this reaction would involve L-glutamate and have two subunits, PabB and PabA.  However, no pabA gene was found in the genome.  As PabA is not essential when there is exogenous ammonia, this reaction was prepared without PabA and with ammonia instead of glutamate.
- ADC → Pyruvate + H+ + ABEE in the cytosol. 4-amino-4-deoxychorismate lyase (EC 4.1.3.38), encoded by smc04014 or UnknownC. PROTEIN_ASSOCIATION:(PabC or UnknownC);KEGG_RID:R05553;PROTEIN_CLASS:4.1.3.38;SUPPORT_LEVEL:Predicted;REFERENCES:;The gene smc04014 was annotated as a hypothetical protein in the genome.  However, given it is adjacent to pabB and its product has (weak) similarity to PabC enzymes, we predict this gene encodes a PabC enzyme and have annotated it as such.  However, smc04014 did not appear essential in this TnSeq data, suggesting that if if PabC catalyzes this reaction, there must be a bypass or another ezyme capable of complementing for its loss.  One possibility would be TrpG.
- ABEE + 2-Amino-4-hydroxy-6-hydroxymethyl-7-8-dihydropteridinediphosphate → PPi + Dihydropteroate in the cytosol. Dihydropteroate synthase (EC 2.5.1.15), encoded by smc00462. PROTEIN_ASSOCIATION:FolP;KEGG_RID:R03067;PROTEIN_CLASS:2.5.1.15;SUPPORT_LEVEL:Experimental;REFERENCES:This study
- ATP + L-Glutamate + Dihydropteroate → ADP + Phosphate + H+ + Dihydrofolate in the cytosol. Dihydrofolate synthase (EC 6.3.2.12, 6.3.2.17), encoded by smc02763. PROTEIN_ASSOCIATION:FolC;KEGG_RID:R02237;PROTEIN_CLASS:6.3.2.17;SUPPORT_LEVEL:Experimental;REFERENCES:This study
- H2O + GTP → Formamidopyrimidine nucleoside triphosphate in the cytosol. GTP cyclohydrolase - 1 (EC 3.5.4.16), encoded by smc01005. PROTEIN_ASSOCIATION:FolE;KEGG_RID:R00428;PROTEIN_CLASS:3.5.4.16;SUPPORT_LEVEL:Experimental;REFERENCES:This study
- H2O + Formamidopyrimidine nucleoside triphosphate ⇌ Formate + H+ + 2,5-Diaminopyrimidine nucleoside triphosphate in the cytosol. GTP cyclohydrolase - 2 (EC 3.5.4.16), encoded by smc01005. PROTEIN_ASSOCIATION:FolE;KEGG_RID:R05046;PROTEIN_CLASS:3.5.4.16;SUPPORT_LEVEL:Experimental;REFERENCES:This study
- 2,5-Diaminopyrimidine nucleoside triphosphate ⇌ 2,5-Diamino-6-(5'-triphosphoryl-3',4'-trihydroxy-2'-oxopentyl)- amino-4-oxopyrimidine in the cytosol. GTP cyclohydrolase - 3 (EC 3.5.4.16), encoded by smc01005. PROTEIN_ASSOCIATION:FolE;KEGG_RID:R05048;PROTEIN_CLASS:3.5.4.16;SUPPORT_LEVEL:Experimental;REFERENCES:This study
- 2,5-Diamino-6-(5'-triphosphoryl-3',4'-trihydroxy-2'-oxopentyl)- amino-4-oxopyrimidine → H2O + 7,8-Dihydroneopterin 3'-triphosphate in the cytosol. GTP cyclohydrolase - 3 (EC 3.5.4.16), encoded by smc01005. PROTEIN_ASSOCIATION:FolE;KEGG_RID:R04639;PROTEIN_CLASS:3.5.4.16;SUPPORT_LEVEL:Experimental;REFERENCES:This study
- 3 H2O + 7,8-Dihydroneopterin 3'-triphosphate → 3 Phosphate + 3 H+ + Dihydroneopterin in the cytosol. 2-Amino-4-hydroxy-6-(erythro-1,2,3-trihydroxypropyl) (EC 3.1.3.1), encoded by smc01907 or smc03108 or smc03243. PROTEIN_ASSOCIATION:(Smc01907 or Smc03108 or Smc03243);KEGG_RID:R04620;PROTEIN_CLASS:3.1.3.1;SUPPORT_LEVEL:Predicted;REFERENCES:;The ezyme(s) catalyzing this reaction has not been examined in S. meliloti.  The Smc01907 and Smc03108 were taken from the Kbase automated S. meliloti metabolic reconstruction, and Smc03243 is from KEGG.  Which, if any of these, perform this reaction requires further study.
- Dihydroneopterin ⇌ Glycolaldehyde + 6-hydroxymethyl dihydropterin in the cytosol. Dihydroneopterin aldolase (EC 4.1.2.25), encoded by smc00463. PROTEIN_ASSOCIATION:FolB;KEGG_RID:R03504;PROTEIN_CLASS:4.1.2.25;SUPPORT_LEVEL:Experimental;REFERENCES:This study
- ATP + 6-hydroxymethyl dihydropterin ⇌ AMP + 2-Amino-4-hydroxy-6-hydroxymethyl-7-8-dihydropteridinediphosphate in the cytosol. 2-amino-4-hydroxy-6-hydroxymethyldihydropteridine diphosphokinase (EC 2.7.6.3), encoded by smc00465. PROTEIN_ASSOCIATION:FolK;KEGG_RID:R03503;PROTEIN_CLASS:2.7.6.3;SUPPORT_LEVEL:Experimental;REFERENCES:This study